Purine metabolism in Lactobacillus delbrueckii subsp. bulgaricus
Subsystem of Lactobacillus delbrueckii subsp. bulgaricus strain ND04 (Tjmoutinho/Lactobacillus), a genome-scale metabolic model of Lactobacillus delbrueckii subsp. bulgaricus. It holds 48 reactions and 37 genes.
The model file names no subsystems; reactions are grouped by the subsystem or pathway that their identifiers have in BiGG, VMH, KEGG or MetaCyc, so a group may be only a fragment of its pathway.

- H2O + Guanosine 3',5'-bis(diphosphate) => PPi + GDP in the cytosol. guanosine-3',5'-bis(diphosphate) 3'-diphosphohydrolase (EC 3.1.7.2), encoded by 1585_._25_._peg_._234.
- ATP + AMP + H+ <=> 2 ADP in the cytosol. ATP:AMP phosphotransferase (EC 2.7.4.3), encoded by 1585_._25_._peg_._676.
- GTP + trdrd => H2O + dGTP + trdox in the cytosol. 2'-Deoxyguanosine 5'-triphosphate:oxydized-thioredoxin 2'-oxidoreductase (EC 1.17.4.2), encoded by 1585_._25_._peg_._864 or 1585_._25_._peg_._865.
- H2O + L-Glutamine + PRPP => PPi + L-Glutamate + H+ + 5-Phosphoribosylamine in the cytosol. 5-phosphoribosylamine:diphosphate phospho-alpha-D-ribosyltransferase (glutamate-amidating) (EC 2.4.2.14), encoded by 1585_._25_._peg_._1701.
- ATP + Glycine + 5-Phosphoribosylamine => ADP + Phosphate + H+ + GAR in the cytosol. 5-Phospho-D-ribosylamine:glycine ligase (ADP-forming) (EC 6.3.4.13), encoded by 1585_._25_._peg_._1705.
- 10-Formyltetrahydrofolate + GAR <=> H+ + Tetrahydrofolate + N-Formyl-GAR in the cytosol. 10-Formyltetrahydrofolate:5'-phosphoribosylglycinamide formyltransferase (EC 2.1.2.2), encoded by 1585_._25_._peg_._1703 or 1585_._25_._peg_._1703.
- 10-Formyltetrahydrofolate + AICAR <=> Tetrahydrofolate + FAICAR in the cytosol. 10-Formyltetrahydrofolate:5'-phosphoribosyl-5-amino-4-imidazolecarboxamide formyltransferase (EC 2.1.2.3), encoded by 1585_._25_._peg_._1704 and 1585_._25_._peg_._1704.
- H2O + IMP <=> FAICAR in the cytosol. IMP 1,2-hydrolase (decyclizing) (EC 2.1.2.3, 3.5.4.10), encoded by 1585_._25_._peg_._1704 and 1585_._25_._peg_._1704.
- H2O + ATP + L-Glutamine + N-Formyl-GAR => ADP + Phosphate + L-Glutamate + H+ + 5'-Phosphoribosylformylglycinamidine in the cytosol. 5'-Phosphoribosylformylglycinamide:L-glutamine amido-ligase (ADP-forming) (EC 6.3.5.3), encoded by 1585_._25_._peg_._1698 and 1585_._25_._peg_._1699 and 1585_._25_._peg_._1700.
- ATP + 5'-Phosphoribosylformylglycinamidine <=> ADP + Phosphate + H+ + AIR in the cytosol. 2-(Formamido)-N1-(5-phosphoribosyl)acetamidine cyclo-ligase (ADP-forming) (EC 6.3.3.1), encoded by 1585_._25_._peg_._1702 or 1585_._25_._peg_._1702.
- H2O + AMP => Phosphate + Adenosine in the cytosol. Adenosine 5'-monophosphate phosphohydrolase (EC 3.1.3.5), encoded by 1585_._25_._peg_._1767.
- H2O + Adenosine <=> D-Ribose + Adenine in the cytosol. Adenosine ribohydrolase (EC 3.2.2.1, 3.2.2.7, 3.2.2.8), encoded by 1585_._25_._peg_._296.
- H2O + Xanthosine <=> D-Ribose + XAN in the cytosol. Xanthosine ribohydrolase (EC 3.2.2.1, 3.2.2.8), encoded by 1585_._25_._peg_._296.
- H2O + Inosine <=> D-Ribose + HYXN in the cytosol. Inosine ribohydrolase (EC 3.2.2.1, 3.2.2.2, 3.2.2.8), encoded by 1585_._25_._peg_._296.
- H2O + Guanosine <=> D-Ribose + Guanine in the cytosol. Guanosine ribohydrolase (EC 3.2.2.1, 3.2.2.8), encoded by 1585_._25_._peg_._296.
- PRPP + Guanine => PPi + H+ + GMP in the cytosol. GMP:diphosphate 5-phospho-alpha-D-ribosyltransferase (EC 2.4.2.22, 2.4.2.7, 2.4.2.8), encoded by 1585_._25_._peg_._558.
- NADPH + 2 H+ + GMP => NADP + NH3 + IMP in the cytosol. inosine-5'-phosphate:NADP+ oxidoreductase (aminating) (EC 1.6.6.8, 1.7.1.7), encoded by 1585_._25_._peg_._799.
- GTP + L-Aspartate + IMP => Phosphate + GDP + 2 H+ + Adenylosuccinate in the cytosol. IMP:L-aspartate ligase (GDP-forming) (EC 6.3.4.4), encoded by 1585_._25_._peg_._800.
- Adenylosuccinate <=> AMP + Fumarate in the cytosol. N6-(1,2-dicarboxyethyl)AMP AMP-lyase (fumarate-forming) (EC 4.3.2.2), encoded by 1585_._25_._peg_._1696 or 1585_._25_._peg_._1696.
- SAICAR <=> H+ + Fumarate + AICAR in the cytosol. 1-(5'-Phosphoribosyl)-5-amino-4-(N-succinocarboxamide)-imidazole AMP-lyase (EC 4.3.2.2), encoded by 1585_._25_._peg_._1696 or 1585_._25_._peg_._1696.
- H2O + IMP => Phosphate + Inosine in the cytosol. Inosine 5'-monophosphate phosphohydrolase (EC 3.1.3.5, 3.1.3.99), encoded by 1585_._25_._peg_._1767.
- H2O + NAD + IMP <=> NADH + H+ + XMP in the cytosol. IMP:NAD+ oxidoreductase (EC 1.1.1.205), encoded by 1585_._25_._peg_._794.
- H2O + XMP => Phosphate + Xanthosine in the cytosol. Xanthosine 5'-phosphate phosphohydrolase (EC 3.1.3.5), encoded by 1585_._25_._peg_._1767.
- H2O + GMP => Phosphate + Guanosine in the cytosol. Guanosine 5'-monophosphate phosphohydrolase (EC 3.1.3.5), encoded by 1585_._25_._peg_._1767.
- ATP + H+ + GMP <=> ADP + GDP in the cytosol. ATP:GMP phosphotransferase (EC 2.7.4.8), encoded by 1585_._25_._peg_._1727 or 1585_._25_._peg_._1727.
- H2O + H+ + Guanine => NH3 + XAN in the cytosol. Guanine aminohydrolase (EC 3.5.4.3), encoded by 1585_._25_._peg_._1676 or 1585_._25_._peg_._90.
- PRPP + XAN => PPi + H+ + XMP in the cytosol. XMP:pyrophosphate phosphoribosyltransferase (EC 2.4.2.22, 2.4.2.8), encoded by 1585_._25_._peg_._558 or 1585_._25_._peg_._795.
- PRPP + HYXN => PPi + H+ + IMP in the cytosol. IMP:diphosphate phospho-D-ribosyltransferase (EC 2.4.2.8), encoded by 1585_._25_._peg_._558.
- H2O + H+ + Adenine => NH3 + HYXN in the cytosol. Adenine aminohydrolase (EC 3.5.4.2), encoded by 1585_._25_._peg_._88.
- PRPP + Adenine => PPi + AMP + H+ in the cytosol. AMP:diphosphate phospho-D-ribosyltransferase (EC 2.4.2.7, 2.4.2.8), encoded by 1585_._25_._peg_._1812 or 1585_._25_._peg_._1824.
- ATP + Adenosine <=> ADP + AMP + H+ in the cytosol. ATP:adenosine 5'-phosphotransferase (EC 2.7.1.20, 2.7.1.74), encoded by 1585_._25_._peg_._1635.
- H2O + H+ + Adenosine => NH3 + Inosine in the cytosol. Adenosine aminohydrolase (EC 3.5.4.4), encoded by 1585_._25_._peg_._1676 or 1585_._25_._peg_._90.
- ATP + L-Aspartate + 5'-Phosphoribosyl-4-carboxy-5-aminoimidazole => ADP + Phosphate + H+ + SAICAR in the cytosol. 1-(5-Phosphoribosyl)-5-amino-4-carboxyimidazole:L-aspartate ligase (ADP-forming) (EC 6.3.2.6), encoded by 1585_._25_._peg_._1697 or 1585_._25_._peg_._1702.
- H2O + ADPribose => AMP + 2 H+ + ribose-5-phosphate in the cytosol. ADPribose ribophosphohydrolase (EC 3.6.1.-, 3.6.1.13, 3.6.1.21), encoded by 1585_._25_._peg_._354.
- ATP + GTP <=> AMP + 2 H+ + Guanosine 5'-triphosphate,3'-diphosphate in the cytosol. ATP:GTP 3'-diphosphotransferase (EC 2.7.6.5), encoded by 1585_._25_._peg_._234 or (1585_._25_._peg_._248 or 1585_._25_._peg_._515).
- ATP => PPi + H+ + cAMP in the cytosol. ATP diphosphate-lyase (cyclizing; 3',5'-cyclic-AMP-forming) (EC 4.6.1.1), encoded by 1585_._25_._peg_._516 or 1585_._25_._peg_._516.
- H2O + 2',3'-Cyclic AMP => H+ + 3'-AMP in the cytosol. 2',3'-Cyclic AMP 3'-nucleotidohydrolase (EC 3.1.4.16), encoded by 1585_._25_._peg_._289.
- H2O + 2',3'-Cyclic GMP => H+ + Gp in the cytosol. 2',3'-Cyclic GMP 3'-nucleotidohydrolase (EC 3.1.4.16), encoded by 1585_._25_._peg_._289.
- H2O + 5-Hydroxyisourate => H+ + 5-Hydroxy-2-oxo-4-ureido-2,5-dihydro-1H-imidazole-5-carboxylate in the cytosol. 5-Hydroxyisourate amidohydrolase (EC 3.5.2.17), encoded by 1585_._25_._peg_._110 or 1585_._25_._peg_._82.
- 5-Hydroxy-2-oxo-4-ureido-2,5-dihydro-1H-imidazole-5-carboxylate => CO2 + (R)-Allantoin in the cytosol. rxn04457, no gene assigned.
- ATP + trdrd => H2O + dATP + trdox in the cytosol. 2'-Deoxyadenosine 5'-triphosphate:oxydized-thioredoxin 2'-oxidoreductase (EC 1.17.4.2), encoded by 1585_._25_._peg_._864 or 1585_._25_._peg_._865.
- H2O + dGMP => Phosphate + Deoxyguanosine in the cytosol. 2'-Deoxyguanosine 5'-monophosphate phosphohydrolase (EC 3.1.3.5), encoded by 1585_._25_._peg_._1767.
- ATP + Deoxyguanosine <=> ADP + H+ + dGMP in the cytosol. ATP:deoxyguanosine 5'-phosphotransferase (EC 2.7.1.113), encoded by ((1585_._25_._peg_._1087 or 1585_._25_._peg_._1088) and (1585_._25_._peg_._1087 or 1585_._25_._peg_._1088)) or (1585_._25_._peg_._1087 or 1585_._25_._peg_._1088).
- ATP + H+ + dGMP <=> ADP + dGDP in the cytosol. ATP:(d)GMP phosphotransferase (EC 2.7.4.12, 2.7.4.8), encoded by 1585_._25_._peg_._1727 or 1585_._25_._peg_._1727.
- ATP + Deoxyadenosine <=> ADP + H+ + dAMP in the cytosol. ATP:deoxyadenosine 5'-phosphotransferase (EC 2.7.1.76), encoded by (1585_._25_._peg_._1087 or 1585_._25_._peg_._1088) and (1585_._25_._peg_._1087 or 1585_._25_._peg_._1088).
- ATP + H+ + dAMP <=> ADP + dADP in the cytosol. ATP:dAMP phosphotransferase (EC 2.7.4.11, 2.7.4.3), encoded by 1585_._25_._peg_._676.
- H2O + dAMP => Phosphate + Deoxyadenosine in the cytosol. 2'-Deoxyadenosine 5'-monophosphate phosphohydrolase (EC 3.1.3.5), encoded by 1585_._25_._peg_._1767.
- H2O + H+ + Deoxyadenosine => NH3 + Deoxyinosine in the cytosol. Deoxyadenosine aminohydrolase (EC 3.5.4.4), encoded by 1585_._25_._peg_._1676 or 1585_._25_._peg_._90.

Genes: 1585_._25_._peg_._558, 1585_._25_._peg_._1696, 1585_._25_._peg_._234, 1585_._25_._peg_._799, 1585_._25_._peg_._676, 1585_._25_._peg_._88, 1585_._25_._peg_._1767, 1585_._25_._peg_._864, 1585_._25_._peg_._865, 1585_._25_._peg_._1087, 1585_._25_._peg_._1088, 1585_._25_._peg_._296, 1585_._25_._peg_._1812, 1585_._25_._peg_._1824, 1585_._25_._peg_._1701, 1585_._25_._peg_._800, 1585_._25_._peg_._1727, 1585_._25_._peg_._1697, 1585_._25_._peg_._1702, 1585_._25_._peg_._795, 1585_._25_._peg_._1704, 1585_._25_._peg_._354, 1585_._25_._peg_._1705, 1585_._25_._peg_._248, 1585_._25_._peg_._515, 1585_._25_._peg_._516, 1585_._25_._peg_._289, 1585_._25_._peg_._794, 1585_._25_._peg_._1698, 1585_._25_._peg_._1699, 1585_._25_._peg_._1700, 1585_._25_._peg_._1635, 1585_._25_._peg_._110, 1585_._25_._peg_._82, 1585_._25_._peg_._1676, 1585_._25_._peg_._90, 1585_._25_._peg_._1703